The Consensus Genome-Scale Metabolic Model of Yeast (hongzhonglu/digital_cell_course): Arginine biosynthesis
Organism: Saccharomyces cerevisiae S288C
9 reactions and 8 genes.

- acetyl-CoA + L-glutamate ⇌ CoA + H+ + N-acetyl-L-glutamate in the mitochondrion. N-acteylglutamate synthase (EC 2.3.1.1, 2.3.1.35), encoded by ARG2 or ARG7.
- ATP + N-acetyl-L-glutamate → ADP + N-acetyl-L-gamma-glutamyl phosphate in the mitochondrion. acetylglutamate kinase (EC 1.2.1.38, 2.7.2.8), encoded by ARG56.
- H+ + N-acetyl-L-gamma-glutamyl phosphate + NADPH → 2-acetamido-5-oxopentanoate + NADP(+) + phosphate in the mitochondrion. N-acetyl-g-glutamyl-phosphate reductase (EC 1.2.1.38, 2.7.2.8), encoded by ARG56.
- 2-acetamido-5-oxopentanoate + L-glutamate → 2-oxoglutarate + N(2)-acetyl-L-ornithine in the mitochondrion. acteylornithine transaminase (EC 2.6.1.11), encoded by ARG8.
- L-glutamate + N(2)-acetyl-L-ornithine → N-acetyl-L-glutamate + ornithine in the mitochondrion. ornithine transacetylase (EC 2.3.1.1, 2.3.1.35), encoded by ARG7.
- H2O + L-arginine → ornithine + urea in the cytoplasm. arginase (EC 3.5.3.1), encoded by CAR1.
- carbamoyl phosphate + ornithine → H+ + L-citrulline + phosphate in the cytoplasm. ornithine carbamoyltransferase (EC 2.1.3.3), encoded by ARG3.
- ATP + L-aspartate + L-citrulline ⇌ (N(omega)-L-arginino)succinic acid + AMP + diphosphate + H+ in the cytoplasm. argininosuccinate synthase (EC 6.3.4.5), encoded by ARG1. PMID 35347. MetaNetX ID curated (PR #220)
- (N(omega)-L-arginino)succinic acid ⇌ fumarate + L-arginine in the cytoplasm. argininosuccinate lyase (EC 4.3.2.1), encoded by ARG4. MetaNetX ID curated (PR #220)